Pantothenate and CoA biosynthesis in an organism or community that the file does not name
Subsystem of SRR9220022.asm1 (Gibbons-Lab/2021_microbiome_course_data), a genome-scale metabolic model of an organism or community that the file does not name. It holds 3 reactions and 2 genes.
The model file names no subsystems; reactions are grouped by the subsystem or pathway that their identifiers have in BiGG, VMH, KEGG or MetaCyc, so a group may be only a fragment of its pathway.

reaction | equation | compartment | EC | gene rule | PMID
2-dehydropantoate formaldehyde-lyase (3-methyl-2-oxobutanoate-forming) | 2-Dehydropantoate <-> 3-Methyl-2-oxobutanoate + Formaldehyde | cytosol | 2.1.2.11, 4.1.2.12 | k141_514_64 | -
Pantoate---beta-alanine ligase | Beta-Alanine + ATP + (R)-Pantoate -> AMP + H+ + (R)-Pantothenate + Diphosphate | cytosol | 6.3.2.1 | k141_497_87 | -
PNCDC_1 | H+ + N-Pantothenoylcysteine <-> CO2 + Pantetheine | cytosol | - | - | -